One subsystem of Path2Models BMID000000141535, a genome-scale metabolic model of Sulfolobus islandicus (strain M.14.25 / Kamchatka #1): 14 reactions and 20 genes.
The model assigns no subsystems; reactions are grouped by the KEGG pathway of their KEGG reaction, so a group may be only a fragment of its pathway. Arrows are two-way because the pipeline did not curate directions.

reaction | equation | compartment | EC | gene rule | PMID
L-aspartate:oxygen oxidoreductase | H(+) + hydrogen peroxide + Iminoaspartate ⇌ dioxygen + L-aspartate(1-) | intracellular | 1.4.3.16 | M1425_RS06030 or MetaCyc_GI7C_1255_MONOMER | -
L-aspartate:NADP+ oxidoreductase (deaminating) | H(+) + H(+) + Iminoaspartate + NADPH ⇌ L-aspartate(1-) + NADP(+) | intracellular | 1.4.1.21 | M1425_RS06030 | -
L-aspartate:NAD+ oxidoreductase (deaminating) | H(+) + H(+) + NADH(2-) + Iminoaspartate ⇌ L-aspartate(1-) + NAD(+) | intracellular | 1.4.1.21 | M1425_RS06030 | -
deamido-NAD+:ammonia ligase (AMP-forming) | H(+) + diphosphate(3-) + AMP + NAD(+) ⇌ NH4(+) + ATP + deamido-NAD(2-) | intracellular | 6.3.1.5, 6.3.5.1 | M1425_RS13950 or MetaCyc_GI7C_2892_MONOMER | -
ATP:nicotinamide-nucleotide adenylyltransferase | H(+) + nicotinate beta-D-ribonucleotide + ATP ⇌ diphosphate(3-) + deamido-NAD(2-) | intracellular | 2.7.7.1, 2.7.7.18 | M1425_RS09415 | -
Deamido-NAD+:L-glutamine amido-ligase (AMP-forming) | H2O + ATP + deamido-NAD(2-) + L-glutamine zwitterion ⇌ H(+) + diphosphate(3-) + AMP + NAD(+) + L-glutamate | intracellular | 6.3.1.5, 6.3.5.1 | M1425_RS13950 | -
ATP:nicotinamide-nucleotide adenylyltransferase | H(+) + ATP + beta-nicotinamide D-ribonucleotide ⇌ diphosphate(3-) + NAD(+) | intracellular | 2.7.7.1, 2.7.7.18 | M1425_RS09415 or MetaCyc_GI7C_1951_MONOMER | -
ATP:NAD+ 2'-phosphotransferase | H(+) + NADP(+) + ADP ⇌ ATP + NAD(+) | intracellular | 2.7.1.23 | M1425_RS00170 or MetaCyc_GI7C_864_MONOMER or MetaCyc_GI7C_1382_MONOMER or MetaCyc_GI7C_35_MONOMER | -
NADPH:NAD+ oxidoreductase | NADPH + NAD(+) ⇌ NADH(2-) + NADP(+) | intracellular | 1.6.1.1, 1.6.1.2 | M1425_RS00170 | -
NAD+ phosphohydrolase | H2O + NAD(+) ⇌ 2 H(+) + AMP + beta-nicotinamide D-ribonucleotide | intracellular | 3.6.1.22, 3.6.1.9, 6.5.1.2 | MetaCyc_GI7C_217_MONOMER or MetaCyc_GI7C_2022_MONOMER | -
Nicotinate-nucleotide:pyrophosphate phosphoribosyltransferase (carboxylating) | 2 H(+) + 5-phosphoribosyl diphosphate + quinolinate(2-) ⇌ diphosphate(3-) + CO(2) + nicotinate beta-D-ribonucleotide | intracellular | 2.4.2.19 | nadC or MetaCyc_GI7C_1256_MONOMER | -
Nicotinate D-ribonucleotide:diphosphate phosphoribosyltransferase | H(+) + nicotinate + 5-phosphoribosyl diphosphate ⇌ diphosphate(3-) + nicotinate beta-D-ribonucleotide | intracellular | 2.4.2.11 | M1425_RS08755 or MetaCyc_GI7C_1810_MONOMER | -
Nicotinamide amidohydrolase | H2O + nicotinamide ⇌ NH4(+) + nicotinate | intracellular | 3.5.1.19 | MetaCyc_GI7C_359_MONOMER or MetaCyc_GI7C_1414_MONOMER | -
N-ribosylnicotinamide ribohydrolase | H(+) + nicotinamide + beta-D-ribose ⇌ beta-nicotinamide D-riboside + H2O | intracellular | 3.2.2.1, 3.2.2.3 | M1425_RS00275 or M1425_RS07990 | -

Subsystem: Nicotinate and nicotinamide metabolism